# Galactose metabolism - Pseudomonas aeruginosa NCGM2.S1
KEGG pathway pnc00052
Organism: Pseudomonas aeruginosa NCGM2.S1 (Prokaryotes > Bacteria > other Gammaproteobacteria > Pseudomonas)
The steps and any description are KEGG's general ones. This genome's genes are matched to them by orthology.
Class: Metabolism > Carbohydrate metabolism

Reactions
  UDP-alpha-D-galactose <=> UDP-glucose. UDP-glucose <=> UDP-alpha-D-galactose (R00291, EC 5.1.3.2). Catalysed by UDP-glucose 4-epimerase: NCGM2_5269.
  alpha-D-Glucose <=> alpha-D-Glucose 6-phosphate. ATP + alpha-D-Glucose <=> ADP + alpha-D-Glucose 6-phosphate (R01786, EC 2.7.1.2). Catalysed by glucokinase: glk (NCGM2_4307).
  D-Glucose 1-phosphate <=> UDP-glucose. UTP + D-Glucose 1-phosphate <=> Diphosphate + UDP-glucose (R00289, EC 2.7.7.9). Catalysed by UTP--glucose-1-phosphate uridylyltransferase: galU (NCGM2_2998).
  D-Glucose 1-phosphate <=> alpha-D-Glucose 6-phosphate (R00959, EC 5.4.2.2). Catalysed by phosphomannomutase / phosphoglucomutase: algC (NCGM2_6087).
